GCA_000010425.1 (dienerlab/2026_strain_course): myo-inositol biosynthesis
Organism: an organism or community that the file does not name
4 reactions and 1 gene.

1. 1D-myo-inositol-3-phosphate lyase (isomerizing), EC 5.5.1.4
   D-glucose-6-phosphate <-> Inositol 3-phosphate  (cytosol)
   Genes: AP009256_1_167
   KEGG R07324; MetaNetX MNXR101575

2. 1D-myo-inositol-3-phosphate lyase (isomerizing), EC 5.5.1.4
   6-O-phosphonato-alpha-D-glucopyranose <-> Inositol 3-phosphate  (cytosol)
   Genes: AP009256_1_167

3. 1D-myo-inositol-3-phosphate lyase (isomerizing), EC 5.5.1.4
   beta-D-Glucose 6-phosphate <-> Inositol 3-phosphate  (cytosol)
   Genes: AP009256_1_167

4. myo-Inositol Synthesis, EC 5.5.1.4
   H2O + D-glucose-6-phosphate -> Phosphate + L-Inositol  (cytosol)
   Genes: AP009256_1_167